Pathway: Vitamin B6 metabolism - Bifidobacterium adolescentis JCM 19861
KEGG pathway bfj00750
Organism: Bifidobacterium adolescentis JCM 19861 (Prokaryotes > Bacteria > Actinomycetota > Bifidobacterium)
The steps and any description are KEGG's general ones. This genome's genes are matched to them by orthology.
Class: Metabolism > Metabolism of cofactors and vitamins

Reactions
- 2-Oxo-3-hydroxy-4-phosphobutanoate <=> O-Phospho-4-hydroxy-L-threonine. O-Phospho-4-hydroxy-L-threonine + 2-Oxoglutarate <=> 2-Oxo-3-hydroxy-4-phosphobutanoate + L-Glutamate (R05085, EC 2.6.1.52). Catalysed by phosphoserine aminotransferase: serC (B19861_03780).
- D-Ribose 5-phosphate + D-Glyceraldehyde 3-phosphate + L-Glutamine => Pyridoxal phosphate. D-Ribose 5-phosphate + D-Glyceraldehyde 3-phosphate + L-Glutamine <=> Pyridoxal phosphate + L-Glutamate + 3 H2O + Orthophosphate (R10089, EC 4.3.3.6). Catalysed by pyridoxal 5'-phosphate synthase pdxS subunit: pdxS (B19861_16420); pyridoxal 5'-phosphate synthase pdxT subunit: pdxT (B19861_16410).
- O-Phospho-4-hydroxy-L-threonine => 4-Hydroxy-L-threonine. O-Phospho-4-hydroxy-L-threonine + H2O <=> 4-Hydroxy-L-threonine + Orthophosphate (R05086, EC 4.2.3.1). Catalysed by threonine synthase: thrC (B19861_10810).
- Pyridoxal => Pyridoxal phosphate. ATP + Pyridoxal <=> ADP + Pyridoxal phosphate (R00174, EC 2.7.1.35). Catalysed by pyridoxine kinase: B19861_05880.
- Pyridoxine => Pyridoxine phosphate. ATP + Pyridoxine <=> ADP + Pyridoxine phosphate (R01909, EC 2.7.1.35). Catalysed by pyridoxine kinase: B19861_05880.
- Pyridoxamine => Pyridoxamine phosphate. ATP + Pyridoxamine <=> ADP + Pyridoxamine phosphate (R02493, EC 2.7.1.35). Catalysed by pyridoxine kinase: B19861_05880.

Modules complete in this genome
- Pyridoxal phosphate biosynthesis, R5P + glyceraldehyde-3P + glutamine => pyridoxal-P (M00916)
